A KEGG organism pathway
Organism: Stenotrophomonas sp. WZN-1 (Prokaryotes > Bacteria > other Gammaproteobacteria > Stenotrophomonas)
Derived from the reference map by orthology, which does not show that the pathway is active here.

Reaction sequence 1:
1. UDP => dUDP. dUDP + Thioredoxin disulfide + H2O <=> Thioredoxin + UDP (R02018, EC 1.17.4.1). Catalysed by ribonucleoside-diphosphate reductase alpha chain: CCR98_01090, CCR98_12210; ribonucleoside-diphosphate reductase beta chain: CCR98_01095, CCR98_12205.
2. dUDP <=> dUTP. ATP + dUDP <=> ADP + dUTP (R02331, EC 2.7.4.6). Catalysed by nucleoside-diphosphate kinase: CCR98_08990.
3. dUTP => dUMP. dUTP + H2O <=> dUMP + Diphosphate (R02100, EC 3.6.1.23). Catalysed by dUTP diphosphatase: CCR98_01635.
4. dUMP => dTMP. dUMP + 5,10-Methylenetetrahydrofolate <=> Dihydrofolate + dTMP (R02101, EC 2.1.1.45). Catalysed by thymidylate synthase: CCR98_03635.
5. dTMP => dTDP. ATP + dTMP <=> ADP + dTDP (R02094, EC 2.7.4.9). Catalysed by dTMP kinase: CCR98_04840.
6. dTDP <=> dTTP. ATP + dTDP <=> ADP + dTTP (R02093, EC 2.7.4.6). Catalysed by nucleoside-diphosphate kinase: CCR98_08990.

Reaction sequence 2:
1. UMP <=> UDP. ATP + UMP <=> ADP + UDP (R00158, EC 2.7.4.22). Catalysed by uridylate kinase: CCR98_06720.
2. UDP <=> UTP. ATP + UDP <=> ADP + UTP (R00156, EC 2.7.4.6). Catalysed by nucleoside-diphosphate kinase: CCR98_08990.
3. UTP => CTP. ATP + UTP + Ammonia <=> ADP + Orthophosphate + CTP (R00571, EC 6.3.4.2). Catalysed by CTP synthase: pyrG (CCR98_07990). Alternatively: ATP + UTP + L-Glutamine + H2O <=> ADP + Orthophosphate + CTP + L-Glutamate (R00573, EC 6.3.4.2). Catalysed by CTP synthase: pyrG.
4. CTP <=> CDP. ATP + CDP <=> ADP + CTP (R00570, EC 2.7.4.6). Catalysed by nucleoside-diphosphate kinase: CCR98_08990.

Reaction sequence 3:
1. ADP => dADP. dADP + Thioredoxin disulfide + H2O <=> Thioredoxin + ADP (R02017, EC 1.17.4.1). Catalysed by ribonucleoside-diphosphate reductase alpha chain: CCR98_01090, CCR98_12210; ribonucleoside-diphosphate reductase beta chain: CCR98_01095, CCR98_12205.
2. dADP => dATP. ATP + dADP <=> ADP + dATP (R01137, EC 2.7.4.6). Catalysed by nucleoside-diphosphate kinase: CCR98_08990.
3. New starting compound: GDP => dGDP. dGDP + Thioredoxin disulfide + H2O <=> GDP + Thioredoxin (R02019, EC 1.17.4.1). Catalysed by ribonucleoside-diphosphate reductase alpha chain: CCR98_01090, CCR98_12210; ribonucleoside-diphosphate reductase beta chain: CCR98_01095, CCR98_12205.
4. dGDP => dGTP. ATP + dGDP <=> ADP + dGTP (R01857, EC 2.7.4.6). Catalysed by nucleoside-diphosphate kinase: CCR98_08990.
5. New starting compound: CDP => dCDP. dCDP + Thioredoxin disulfide + H2O <=> Thioredoxin + CDP (R02024, EC 1.17.4.1). Catalysed by ribonucleoside-diphosphate reductase alpha chain: CCR98_01090, CCR98_12210; ribonucleoside-diphosphate reductase beta chain: CCR98_01095, CCR98_12205.
6. dCDP <=> dCTP. ATP + dCDP <=> ADP + dCTP (R02326, EC 2.7.4.6). Catalysed by nucleoside-diphosphate kinase: CCR98_08990.
7. New starting compound: UDP => dUDP. Reaction R02018 (CCR98_01090, CCR98_12210, CCR98_01095, CCR98_12205), as in step 1 of reaction sequence 1.
8. dUDP <=> dUTP. Reaction R02331 (CCR98_08990), as in step 2 of reaction sequence 1.

Reaction sequence 4:
1. L-Glutamine => Carbamoyl phosphate. 2 ATP + L-Glutamine + HCO3- + H2O <=> 2 ADP + Orthophosphate + L-Glutamate + Carbamoyl phosphate (R00575, EC 6.3.5.5). Catalysed by carbamoyl-phosphate synthase large subunit: carB (CCR98_09725); carbamoyl-phosphate synthase small subunit: CCR98_09720.
2. Carbamoyl phosphate => N-Carbamoyl-L-aspartate. Carbamoyl phosphate + L-Aspartate <=> Orthophosphate + N-Carbamoyl-L-aspartate (R01397, EC 2.1.3.2). Catalysed by aspartate carbamoyltransferase catalytic subunit: CCR98_05080.
3. N-Carbamoyl-L-aspartate <=> (S)-Dihydroorotate. (S)-Dihydroorotate + H2O <=> N-Carbamoyl-L-aspartate (R01993, EC 3.5.2.3). Catalysed by dihydroorotase: CCR98_14205.
4. (S)-Dihydroorotate <=> Orotate. (S)-Dihydroorotate + Quinone <=> Orotate + Hydroquinone (R01868, EC 1.3.5.2). Catalysed by dihydroorotate dehydrogenase: CCR98_09290.
5. Orotate + 5-Phospho-alpha-D-ribose 1-diphosphate <=> Orotidine 5'-phosphate. Orotidine 5'-phosphate + Diphosphate <=> Orotate + 5-Phospho-alpha-D-ribose 1-diphosphate (R01870, EC 2.4.2.10). Catalysed by orotate phosphoribosyltransferase: CCR98_01680.
6. Orotidine 5'-phosphate => UMP. Orotidine 5'-phosphate <=> UMP + CO2 (R00965, EC 4.1.1.23). Catalysed by orotidine-5'-phosphate decarboxylase: pyrF (CCR98_00250).

Further reactions:
* 3-Oxopropanoate => 3-Hydroxypropanoate. 3-Hydroxypropanoate + NADP+ <=> 3-Oxopropanoate + NADPH + H+ (R09289, EC 1.1.1.-). Catalysed by 3-hydroxypropanoate dehydrogenase: CCR98_02060.
* Uracil => UMP. UMP + Diphosphate <=> Uracil + 5-Phospho-alpha-D-ribose 1-diphosphate (R00966, EC 2.4.2.9). Catalysed by uracil phosphoribosyltransferase: CCR98_08515.
* UMP => Uridine. UMP + H2O <=> Uridine + Orthophosphate (R00963, EC 3.1.3.5). Catalysed by 5'-nucleotidase: CCR98_09100, CCR98_13515; 5'/3'-nucleotidase: CCR98_08040.
* UMP => Uracil. UMP + H2O <=> Uracil + D-Ribose 5-phosphate (R12955, EC 3.2.2.10). Catalysed by pyrimidine/purine-5'-nucleotide nucleosidase: CCR98_07290.
* dUMP => dUDP. ATP + dUMP <=> ADP + dUDP (R02098, EC 2.7.4.9). Catalysed by dTMP kinase: CCR98_04840.
* dUMP => Deoxyuridine. dUMP + H2O <=> Deoxyuridine + Orthophosphate (R02102, EC 3.1.3.5). Catalysed by 5'-nucleotidase: CCR98_09100, CCR98_13515; 5'/3'-nucleotidase: CCR98_08040.
* Deoxyuridine => dUMP. ATP + Deoxyuridine <=> ADP + dUMP (R02099, EC 2.7.1.21). Catalysed by thymidine kinase: CCR98_00220.
* dTMP => Thymidine. dTMP + H2O <=> Thymidine + Orthophosphate (R01569, EC 3.1.3.5). Catalysed by 5'-nucleotidase: CCR98_09100, CCR98_13515; 5'/3'-nucleotidase: CCR98_08040.
* Thymidine => dTMP. ATP + Thymidine <=> ADP + dTMP (R01567, EC 2.7.1.21). Catalysed by thymidine kinase: CCR98_00220.
* dTMP => Thymine. dTMP + H2O <=> Thymine + 2-Deoxy-D-ribose 1-phosphate (R12956, EC 3.2.2.10). Catalysed by pyrimidine/purine-5'-nucleotide nucleosidase: CCR98_07290.
* dTTP => dTMP. dTTP + H2O <=> dTMP + Diphosphate (R11323, EC 3.6.1.9, 3.6.1.-). Catalysed by nucleoside triphosphate diphosphatase: CCR98_16000; nucleoside triphosphate pyrophosphatase: CCR98_15105.
* UTP => UMP. UTP + H2O <=> UMP + Diphosphate (R00662, EC 3.6.1.9, 3.6.1.-). Catalysed by nucleoside triphosphate diphosphatase: CCR98_16000; nucleoside triphosphate pyrophosphatase: CCR98_15105; UTP pyrophosphatase: CCR98_15345.
* UTP => 3',5'-Cyclic UMP. UTP <=> 3',5'-Cyclic UMP + Diphosphate (R12998, EC 4.6.1.26). Catalysed by uridylate cyclase: CCR98_10730.
* CTP => CMP. CTP + H2O <=> CMP + Diphosphate (R00515, EC 3.6.1.9, 3.6.1.-). Catalysed by nucleoside triphosphate diphosphatase: CCR98_16000; nucleoside triphosphate pyrophosphatase: CCR98_15105.
* CMP => Cytosine. CMP + H2O <=> Cytosine + D-Ribose 5-phosphate (R00510, EC 3.2.2.10). Catalysed by pyrimidine/purine-5'-nucleotide nucleosidase: CCR98_07290.
* Cytosine => Uracil. Cytosine + H2O <=> Uracil + Ammonia (R00974, EC 3.5.4.1). Catalysed by cytosine/creatinine deaminase: CCR98_17970.
* CMP => Cytidine. CMP + H2O <=> Cytidine + Orthophosphate (R00511, EC 3.1.3.5). Catalysed by 5'-nucleotidase: CCR98_09100, CCR98_13515; 5'/3'-nucleotidase: CCR98_08040.
* CMP <=> CDP. ATP + CMP <=> ADP + CDP (R00512, EC 2.7.4.25). Catalysed by CMP/dCMP kinase: CCR98_08935.
* dCMP => Deoxycytidine. dCMP + H2O <=> Deoxycytidine + Orthophosphate (R01664, EC 3.1.3.5). Catalysed by 5'-nucleotidase: CCR98_09100, CCR98_13515; 5'/3'-nucleotidase: CCR98_08040.
* dCMP <=> dCDP. ATP + dCMP <=> ADP + dCDP (R01665, EC 2.7.4.25). Catalysed by CMP/dCMP kinase: CCR98_08935.
* 2'-Deoxy-5-hydroxymethylcytidine-5'-diphosphate => 2'-Deoxy-5-hydroxymethylcytidine-5'-triphosphate. 2'-Deoxy-5-hydroxymethylcytidine-5'-diphosphate + ATP <=> 2'-Deoxy-5-hydroxymethylcytidine-5'-triphosphate + ADP (R00139, EC 2.7.4.6). Catalysed by nucleoside-diphosphate kinase: CCR98_08990.
* dCTP => dUTP. dCTP + H2O <=> dUTP + Ammonia (R02325, EC 3.5.4.13). Catalysed by dCTP deaminase: CCR98_14950.
* 5-Methylcytosine => Thymine. 5-Methylcytosine + H2O <=> Thymine + Ammonia (R01411, EC 3.5.4.1). Catalysed by cytosine/creatinine deaminase: CCR98_17970.
* 3'-UMP => Uridine. 3'-UMP + H2O <=> Uridine + Orthophosphate (R01877, EC 3.1.3.6). Catalysed by 5'/3'-nucleotidase: CCR98_08040.
* 3'-CMP => Cytidine. 3'-CMP + H2O <=> Cytidine + Orthophosphate (R02370, EC 3.1.3.6). Catalysed by 5'/3'-nucleotidase: CCR98_08040.

Name of this pathway: Pyrimidine metabolism - Stenotrophomonas sp. WZN-1
KEGG pathway sten00240
Class: Metabolism > Nucleotide metabolism

Modules complete in this genome:
* Pyrimidine ribonucleotide biosynthesis, UMP => UDP/UTP,CDP/CTP (M00052)
* Deoxyribonucleotide biosynthesis, ADP/GDP/CDP/UDP => dATP/dGTP/dCTP/dUTP (M00053)
* Pyrimidine deoxyribonucleotide biosynthesis, UDP => dTTP (M00938)
